One subsystem of Path2Models BMID000000141363, a genome-scale metabolic model of Rubrivivax gelatinosus (strain NBRC 100245 / IL144): 12 reactions and 12 genes.
The model assigns no subsystems; reactions are grouped by the KEGG pathway of their KEGG reaction, so a group may be only a fragment of its pathway. Arrows are two-way because the pipeline did not curate directions.

1. Biotinyl-5'-AMP:apo-[carboxylase] ligase (AMP-forming), EC 6.3.4.10, 6.3.4.11, 6.3.4.15, 6.3.4.9
   H(+) + AMP + Holo-[carboxylase] <=> biotinyl-5'-AMP + Apo-[carboxylase]  (intracellular)
   Genes: RGE_44740

2. biotin:CoA ligase (AMP-forming), EC 6.2.1.11, 6.3.4.10, 6.3.4.11, 6.3.4.15, 6.3.4.9
   H(+) + ATP + biotin <=> diphosphate(3-) + biotinyl-5'-AMP  (intracellular)
   Genes: RGE_44740

3. 3-hydroxyglutaryl-[acp]-methyl-ester:NADP+ oxidoreductase, EC 1.1.1.100
   H(+) + NADPH + 3-Ketoglutaryl-[acp] methyl ester <=> NADP(+) + 3-Hydroxyglutaryl-[acp] methyl ester  (intracellular)
   Genes: RGE_21750 or RGE_29640 or RGE_41110 or RGE_41310 or RGE_42180

4. 3-hydroxyglutaryl-[acp]-methyl-ester hydro-lyase, EC 4.2.1.59
   H2O + Enoylglutaryl-[acp] methyl ester <=> 3-Hydroxyglutaryl-[acp] methyl ester  (intracellular)
   Genes: RGE_27280

5. glutaryl-[acp]-methyl-ester:NADP+ oxidoreductase, EC 1.3.1.10
   H(+) + NADPH + Enoylglutaryl-[acp] methyl ester <=> NADP(+) + Glutaryl-[acp] methyl ester  (intracellular)
   Genes: RGE_28280

6. glutaryl-[acp]-methyl-ester:malonyl-[acyl-carrier protein] C-acyltransferase (decarboxylating), EC 2.3.1.179, 2.3.1.41
   CO(2) + holo-[acyl-carrier protein] + 3-Ketopimeloyl-[acp] methyl ester <=> carboxyacetyl-[acyl-carrier protein] + Glutaryl-[acp] methyl ester  (intracellular)
   Genes: RGE_17260 or RGE_41090

7. S-adenosyl-L-methionine:malonyl-CoA O-methyltransferase, EC 2.1.1.197
   H(+) + S-adenosyl-L-homocysteine + Malonyl-[acp] methyl ester <=> S-adenosyl-L-methionine + carboxyacetyl-[acyl-carrier protein]  (intracellular)
   Genes: RGE_41880

8. dethiobiotin:sulfur sulfurtransferase, EC 2.8.1.6
   2 H(+) + dethiobiotin(1-) + 2 S-adenosyl-L-methionine + 2 e(-) + a sulfur acceptor <=> biotin + 2 5'-deoxyadenosine + 2 L-methionine zwitterion  (intracellular)
   Genes: RGE_12420

9. malonyl-[acyl-carrier protein]-methyl-ester:malonyl-[acyl-carrier protein] C-acyltransferase, EC 2.3.1.179, 2.3.1.41
   CO(2) + holo-[acyl-carrier protein] + 3-Ketoglutaryl-[acp] methyl ester <=> carboxyacetyl-[acyl-carrier protein] + Malonyl-[acp] methyl ester  (intracellular)
   Genes: RGE_17260 or RGE_41090

10. 3-hydroxypimeloyl-[acp]-methyl-ester:NADP+ oxidoreductase, EC 1.1.1.100
   H(+) + NADPH + 3-Ketopimeloyl-[acp] methyl ester <=> NADP(+) + 3-Hydroxypimeloyl-[acp] methyl ester  (intracellular)
   Genes: RGE_21750 or RGE_29640 or RGE_41110 or RGE_41310 or RGE_42180

11. 3-hydroxypimeloyl-[acp]-methyl-ester hydro-lyase, EC 4.2.1.59
   H2O + Enoylpimeloyl-[acp] methyl ester <=> 3-Hydroxypimeloyl-[acp] methyl ester  (intracellular)
   Genes: RGE_27280

12. pimelyl-[acyl-carrier protein]-methyl-ester:NADP+ oxidoreductase, EC 1.3.1.10
   H(+) + NADPH + Enoylpimeloyl-[acp] methyl ester <=> Pimelyl-[acyl-carrier protein] methyl ester + NADP(+)  (intracellular)
   Genes: RGE_28280

Genes: RGE_44740, RGE_12420, RGE_41880, RGE_21750, RGE_29640, RGE_41110, RGE_41310, RGE_42180, RGE_27280, RGE_28280, RGE_17260, RGE_41090

Subsystem: Biotin metabolism